Eubacterium_SEED_model (itsamit/BovineGut): Histidine metabolism
Organism: an organism or community that the file does not name
15 reactions and 16 genes.
The model file names no subsystems; reactions are grouped by the subsystem or pathway that their identifiers have in BiGG, VMH, KEGG or MetaCyc, so a group may be only a fragment of its pathway.

1. 5-Amino-2-oxopentanoate:2-oxoglutarate aminotransferase, EC 2.6.1.9
   2-Oxoglutarate + L-histidinol-phosphate <=> L-Glutamate + imidazole acetol-phosphate  (cytosol_0)
   Genes: (fig|6666666.1032887.peg.1910 or fig|6666666.1032887.peg.3598) and unknown gene

2. N-Formimino-L-glutamate formiminohydrolase, EC 3.5.3.8
   L-Glutamate + Formamide => H2O + N-Formimino-L-glutamate  (cytosol_0)
   Genes: fig|6666666.1032887.peg.2771

3. 5-Formiminotetrahydrofolate:L-glutamate N-formiminotransferase, EC 2.1.2.5
   L-Glutamate + 5-Formiminotetrahydrofolate <=> Tetrahydrofolate + N-Formimino-L-glutamate  (cytosol_0)
   Genes: fig|6666666.1032887.peg.3832

4. 1 5 phospho D ribosyl ATP diphosphate phospho alpha D ribosyl transferase, EC 2.4.2.17
   ATP + PRPP => PPi + H+ + Phosphoribosyl-ATP  (cytosol_0)
   Genes: unknown gene and (fig|6666666.1032887.peg.2285)

5. Phosphoribosyl-ATP pyrophosphohydrolase, EC 3.6.1.31
   H2O + Phosphoribosyl-ATP => PPi + 2 H+ + Phosphoribosyl-AMP  (cytosol_0)
   Genes: (fig|6666666.1032887.peg.2289) and (fig|6666666.1032887.peg.2289)

6. 1-(5-phospho-D-ribosyl)-AMP 1,6-hydrolase, EC 3.5.4.19
   H2O + Phosphoribosyl-AMP <=> phosphoribosylformiminoaicar-phosphate  (cytosol_0)
   Genes: (fig|6666666.1032887.peg.2289) and (fig|6666666.1032887.peg.2289)

7. N 5 Phospho D ribosylformimino 5 amino 1 5 phospho D ribosyl 4 imidazolecarboxamide ketol isomerase, EC 5.3.1.16
   H+ + phosphoribosylformiminoaicar-phosphate <=> phosphoribulosylformimino-AICAR-phosphate  (cytosol_0)
   Genes: fig|6666666.1032887.peg.3073

8. Imidazole-glycerol-3-phosphate synthase, EC 2.4.2.-, 4.1.3.-, 4.3.2.10
   L-Glutamine + phosphoribulosylformimino-AICAR-phosphate => L-Glutamate + 2 H+ + D-erythro-imidazol-glycerol-phosphate + AICAR  (cytosol_0)
   Genes: (fig|6666666.1032887.peg.918) and unknown gene

9. D-erythro-1-(Imidazol-4-yl)glycerol 3-phosphate hydro-lyase, EC 4.2.1.19
   D-erythro-imidazol-glycerol-phosphate => H2O + imidazole acetol-phosphate  (cytosol_0)
   Genes: fig|6666666.1032887.peg.2288 or fig|6666666.1032887.peg.730

10. L-Histidinol-phosphate phosphohydrolase, EC 3.1.3.15
   H2O + L-histidinol-phosphate => Phosphate + L-Histidinol  (cytosol_0)
   Genes: fig|6666666.1032887.peg.2665 or fig|6666666.1032887.peg.586

11. L-Histidinol:NAD+ oxidoreductase, EC 1.1.1.23
   NAD + L-Histidinol <=> NADH + H+ + L-Histidinal  (cytosol_0)
   Genes: fig|6666666.1032887.peg.2287 or fig|6666666.1032887.peg.2287

12. L-Histidinal:NAD+ oxidoreductase, EC 1.1.1.23
   H2O + NAD + L-Histidinal => NADH + 2 H+ + L-Histidine  (cytosol_0)
   Genes: fig|6666666.1032887.peg.2287 or fig|6666666.1032887.peg.2287

13. 4-imidazolone-5-propanoate amidohydrolase, EC 3.5.2.7
   H2O + H+ + 4-Imidazolone-5-propanoate => N-Formimino-L-glutamate  (cytosol_0)
   Genes: fig|6666666.1032887.peg.1537

14. N-Formyl-L-aspartate amidohydrolase, EC 3.5.1.15, 3.5.1.8
   H2O + N-Formyl-L-aspartate <=> L-Aspartate + Formate  (cytosol_0)
   Genes: fig|6666666.1032887.peg.434

15. Imidazole acetaldehyde:NAD+ oxidoreductase, EC 1.2.1.3
   H2O + NAD + Imidazole acetaldehyde => NADH + 2 H+ + 4-Imidazoleacetate  (cytosol_0)
   Genes: fig|6666666.1032887.peg.4136

Genes: fig|6666666.1032887.peg.1910, fig|6666666.1032887.peg.3598, fig|6666666.1032887.peg.2285, fig|6666666.1032887.peg.2665, fig|6666666.1032887.peg.586, fig|6666666.1032887.peg.2287, fig|6666666.1032887.peg.2289, fig|6666666.1032887.peg.3073, fig|6666666.1032887.peg.1537, fig|6666666.1032887.peg.434, fig|6666666.1032887.peg.918, fig|6666666.1032887.peg.4136, fig|6666666.1032887.peg.2771, fig|6666666.1032887.peg.2288, fig|6666666.1032887.peg.730, fig|6666666.1032887.peg.3832